1235829.3 (emmamglass/PATHGENN): Thiamine metabolism
Organism: Streptococcus pyogenes A20
3 reactions and 3 genes.
The model file names no subsystems; reactions are grouped by the subsystem or pathway that their identifiers have in BiGG, VMH, KEGG or MetaCyc, so a group may be only a fragment of its pathway.
The model names genes by KEGG entries, such as spy:SPy_0263. These are probably homologs, not this organism's own genes.

1. Rxnqt-4191.D (rxn33098_c), EC 3.1.3.-, 3.1.3.100, 3.1.3.2
   Thiamine phosphate + H2O -> Thiamin + Phosphate + H+  (cytosol)
   Genes: spy:SPy_0263 or psuu:Psuf_007680

2. Thiamine Pyrophosphokinase (rxn32226_c), EC 2.7.6.2
   ATP + Thiamin <-> AMP + TPP + H+  (cytosol)
   Genes: spz:M5005_Spy0225

3. Thiamin Diphosphate Phosphohydrolase (rxn31790_c), EC 3.6.1.15
   TPP + H2O <-> Phosphate + H+ + Thiamine phosphate  (cytosol)
   Genes: spy:SPy_0263 or psuu:Psuf_007680

Genes: spy:SPy_0263, psuu:Psuf_007680, spz:M5005_Spy0225